Saccharomyces cerevisiae_ActSeekN-M-2459.900716071449 (SandraCastilloPriego/CarveFungi): Carbon fixation in photosynthetic organisms
Organism: Saccharomyces cerevisiae
3 reactions and 5 genes.
The model file names no subsystems; reactions are grouped by the subsystem or pathway that their identifiers have in BiGG, VMH, KEGG or MetaCyc, so a group may be only a fragment of its pathway.

1. D-Fructose 6-phosphate:D-glyceraldehyde-3-phosphate glycolaldehyde transferase (2.2.1.1)
   D-erythrose 4-phosphate(2-) + D-xylulose 5-phosphate ⇌ beta-D-fructofuranose 6-phosphate(2-) + D-glyceraldehyde 3-phosphate(2-)  (cytosol)
   Genes: NP_009675.3 or NP_015399.1

2. sedoheptulose 1.7-bisphosphate D-glyceraldehyde-3-phosphate-lyase (4.1.2.13)
   glycerone phosphate + D-erythrose 4-phosphate(2-) → sedoheptulose 1,7-bisphosphate(4-)  (cytosol)
   Genes: NP_012863.1

3. Sedoheptulose 1.7-bisphosphate 1-phosphohydrolase (3.1.3.11|3.1.3.37)
   H2O + sedoheptulose 1,7-bisphosphate(4-) → phosphate + sedoheptulose 7-phosphate(2-)  (cytosol)
   Genes: NP_013481.3 or NP_012969.1